# Folate biosynthesis - Pseudomonas sp. HS6
KEGG pathway pshs00790
Organism: Pseudomonas sp. HS6 (Prokaryotes > Bacteria > other Gammaproteobacteria > Pseudomonas)
Genes are placed on KEGG's reference pathway by orthology. The organism may not use every step.
Class: Metabolism > Metabolism of cofactors and vitamins

Tetrahydrofolate biosynthesis, GTP => THF (module M00126, complete in this genome):
(1) GTP => Formamidopyrimidine nucleoside triphosphate. GTP + H2O <=> Formamidopyrimidine nucleoside triphosphate (R00428, EC 3.5.4.16). Catalysed by GTP cyclohydrolase IA: folE (JJN09_02885), folE (JJN09_28770); GTP cyclohydrolase IB: JJN09_19895.
(2) Formamidopyrimidine nucleoside triphosphate => 2,5-Diaminopyrimidine nucleoside triphosphate. Formamidopyrimidine nucleoside triphosphate + H2O <=> 2,5-Diaminopyrimidine nucleoside triphosphate + Formate (R05046, EC 3.5.4.16). Catalysed by GTP cyclohydrolase IA: folE; GTP cyclohydrolase IB: JJN09_19895.
(3) 2,5-Diaminopyrimidine nucleoside triphosphate <=> 2,5-Diamino-6-(5'-triphosphoryl-3',4'-trihydroxy-2'-oxopentyl)-amino-4-oxopyrimidine (R05048, EC 3.5.4.16). Catalysed by GTP cyclohydrolase IA: folE; GTP cyclohydrolase IB: JJN09_19895.
(4) 2,5-Diamino-6-(5'-triphosphoryl-3',4'-trihydroxy-2'-oxopentyl)-amino-4-oxopyrimidine => 7,8-Dihydroneopterin 3'-triphosphate. 7,8-Dihydroneopterin 3'-triphosphate + H2O <=> 2,5-Diamino-6-(5'-triphosphoryl-3',4'-trihydroxy-2'-oxopentyl)-amino-4-oxopyrimidine (R04639, EC 3.5.4.16). Catalysed by GTP cyclohydrolase IA: folE; GTP cyclohydrolase IB: JJN09_19895.
(5) 7,8-Dihydroneopterin 3'-triphosphate => Dihydroneopterin phosphate. Reaction R04638. No gene is listed for this step.
(6) Dihydroneopterin phosphate => 7,8-Dihydroneopterin. Reaction R04621. No gene is listed for this step.
* Alternative to steps 5-6: 7,8-Dihydroneopterin 3'-triphosphate => 7,8-Dihydroneopterin. 7,8-Dihydroneopterin 3'-triphosphate + 3 H2O <=> 7,8-Dihydroneopterin + 3 Orthophosphate (R04620, EC 3.1.3.1). Catalysed by alkaline phosphatase D: family.
(7) 7,8-Dihydroneopterin => 6-(Hydroxymethyl)-7,8-dihydropterin. 7,8-Dihydroneopterin <=> Glycolaldehyde + 6-(Hydroxymethyl)-7,8-dihydropterin (R03504, EC 4.1.2.25). Catalysed by 7,8-dihydroneopterin aldolase/epimerase/oxygenase: folB (JJN09_20325).
(8) 6-(Hydroxymethyl)-7,8-dihydropterin => 6-Hydroxymethyl-7,8-dihydropterin diphosphate. ATP + 6-(Hydroxymethyl)-7,8-dihydropterin <=> AMP + 6-Hydroxymethyl-7,8-dihydropterin diphosphate (R03503, EC 2.7.6.3). Catalysed by 2-amino-4-hydroxy-6-hydroxymethyldihydropteridine diphosphokinase: folK (JJN09_20320), folK (JJN09_21730).
(9) From the product of step 7: 6-(Hydroxymethyl)-7,8-dihydropterin => Dihydropteroate. 6-(Hydroxymethyl)-7,8-dihydropterin + 4-Aminobenzoate <=> Dihydropteroate + H2O (R03066, EC 2.5.1.15). Catalysed by dihydropteroate synthase: folP (JJN09_03490).
(10) From the product of step 8: 6-Hydroxymethyl-7,8-dihydropterin diphosphate => Dihydropteroate. 6-Hydroxymethyl-7,8-dihydropterin diphosphate + 4-Aminobenzoate <=> Diphosphate + Dihydropteroate (R03067, EC 2.5.1.15). Catalysed by dihydropteroate synthase: folP.
(11) Dihydropteroate => Dihydrofolate. ATP + Dihydropteroate + L-Glutamate <=> ADP + Orthophosphate + Dihydrofolate (R02237, EC 6.3.2.12, 6.3.2.17). Catalysed by dihydrofolate synthase / folylpolyglutamate synthase: folC (JJN09_23545).
(12) Dihydrofolate <=> Tetrahydrofolate. Tetrahydrofolate + NAD+ <=> Dihydrofolate + NADH + H+ (R00936, EC 1.5.1.3). Catalysed by dihydrofolate reductase: JJN09_21405; dihydromonapterin reductase / dihydrofolate reductase: folM (JJN09_02880). Alternatively: Tetrahydrofolate + NADP+ <=> Dihydrofolate + NADPH + H+ (R00939, EC 1.5.1.3). Catalysed by dihydrofolate reductase: JJN09_21405; dihydromonapterin reductase / dihydrofolate reductase: folM.

PreQ1 biosynthesis, GTP => 7-Aminomethyl-7-deazaguanine (module M00988, complete in this genome):
(1) GTP => Formamidopyrimidine nucleoside triphosphate. Reaction R00428 (folE, JJN09_19895), as in step 1 of module M00126.
(2) Formamidopyrimidine nucleoside triphosphate => 2,5-Diaminopyrimidine nucleoside triphosphate. Reaction R05046 (folE, JJN09_19895), as in step 2 of module M00126.
(3) 2,5-Diaminopyrimidine nucleoside triphosphate => 2,5-Diamino-6-(5'-triphosphoryl-3',4'-trihydroxy-2'-oxopentyl)-amino-4-oxopyrimidine. Reaction R05048 (folE, JJN09_19895), as in step 3 of module M00126.
(4) 2,5-Diamino-6-(5'-triphosphoryl-3',4'-trihydroxy-2'-oxopentyl)-amino-4-oxopyrimidine => 7,8-Dihydroneopterin 3'-triphosphate. Reaction R04639 (folE, JJN09_19895), as in step 4 of module M00126.
(5) 7,8-Dihydroneopterin 3'-triphosphate => 6-Carboxy-5,6,7,8-tetrahydropterin. 7,8-Dihydroneopterin 3'-triphosphate + H2O <=> 6-Carboxy-5,6,7,8-tetrahydropterin + Acetaldehyde + Triphosphate (R09959, EC 4.1.2.50). Catalysed by 6-pyruvoyltetrahydropterin/6-carboxytetrahydropterin synthase: queD (JJN09_09975).
(6) 6-Carboxy-5,6,7,8-tetrahydropterin => 7-Carboxy-7-carbaguanine. 6-Carboxy-5,6,7,8-tetrahydropterin <=> 7-Carboxy-7-carbaguanine + Ammonia (R10002, EC 4.3.99.3). Catalysed by 7-carboxy-7-deazaguanine synthase: queE (JJN09_14210).
(7) 7-Carboxy-7-carbaguanine => 7-Cyano-7-carbaguanine. 2 ATP + Ammonia + 7-Carboxy-7-carbaguanine <=> 2 AMP + 2 Diphosphate + 7-Cyano-7-carbaguanine (R09978, EC 6.3.4.20). Catalysed by 7-cyano-7-deazaguanine synthase: queC (JJN09_14215).
(8) 7-Cyano-7-carbaguanine => 7-Aminomethyl-7-carbaguanine. 7-Aminomethyl-7-carbaguanine + 2 NADP+ <=> 7-Cyano-7-carbaguanine + 2 NADPH + 2 H+ (R07605, EC 1.7.1.13). Catalysed by 7-cyano-7-deazaguanine reductase: queF (JJN09_10685).

Molybdenum cofactor biosynthesis, GTP => molybdenum cofactor (module M00880, complete in this genome):
(1) GTP => (8S)-3',8-Cyclo-7,8-dihydroguanosine 5'-triphosphate. GTP + S-Adenosyl-L-methionine + Reduced acceptor <=> (8S)-3',8-Cyclo-7,8-dihydroguanosine 5'-triphosphate + 5'-Deoxyadenosine + L-Methionine + Acceptor (R09394, EC 4.1.99.22). Catalysed by GTP 3',8-cyclase: moaA (JJN09_08120), JJN09_17215.
(2) (8S)-3',8-Cyclo-7,8-dihydroguanosine 5'-triphosphate => Precursor Z. (8S)-3',8-Cyclo-7,8-dihydroguanosine 5'-triphosphate + H2O <=> Precursor Z + Diphosphate (R11372, EC 4.6.1.17). Catalysed by cyclic pyranopterin monophosphate synthase: moaC (JJN09_02520), moaC (JJN09_11560).
(3) Precursor Z => Molybdopterin. Precursor Z + 2 Thiocarboxy-[sulfur-carrier protein] <=> Molybdopterin + 2 Sulfur-carrier protein (R09395, EC 2.8.1.12). Catalysed by molybdopterin synthase catalytic subunit: moaE (JJN09_02510), moaE (JJN09_11550).
(4) Molybdopterin => Adenylated molybdopterin. ATP + Molybdopterin <=> Diphosphate + Adenylated molybdopterin (R09726, EC 2.7.7.75). Catalysed by molybdopterin adenylyltransferase: moaB (JJN09_11575), moaB (JJN09_18140).
(5) Adenylated molybdopterin => Molybdoenzyme molybdenum cofactor. Adenylated molybdopterin + Molybdate <=> Molybdoenzyme molybdenum cofactor + AMP + H2O (R09735, EC 2.10.1.1). Catalysed by molybdopterin molybdotransferase: JJN09_11580, JJN09_18145.

Further reactions:
* GTP => 2,5-Diamino-6-(5-phospho-D-ribosylamino)pyrimidin-4(3H)-one. GTP + 4 H2O <=> Formate + 2,5-Diamino-6-(5-phospho-D-ribosylamino)pyrimidin-4(3H)-one + 2 Orthophosphate (R00425, EC 3.5.4.25). Catalysed by GTP cyclohydrolase II: ribA (JJN09_22825); 3,4-dihydroxy 2-butanone 4-phosphate synthase / GTP cyclohydrolase II: JJN09_22855, JJN09_26575.
* 7,8-Dihydroneopterin 3'-triphosphate => 6-Pyruvoyltetrahydropterin. 7,8-Dihydroneopterin 3'-triphosphate <=> 6-Pyruvoyltetrahydropterin + Triphosphate (R04286, EC 4.2.3.12). Catalysed by 6-pyruvoyltetrahydropterin/6-carboxytetrahydropterin synthase: queD.
* 7,8-Dihydroneopterin 3'-triphosphate <=> 7,8-Dihydromonapterin 3'-triphosphate (R11082, EC 5.1.99.7). Catalysed by D-erythro-7,8-dihydroneopterin triphosphate epimerase: folX (JJN09_02890).
* 7,8-Dihydroneopterin => 7,8-Dihydroxanthopterin. 7,8-Dihydroneopterin + Oxygen <=> 7,8-Dihydroxanthopterin + Formate + Glycolaldehyde (R11037, EC 1.13.11.81). Catalysed by 7,8-dihydroneopterin aldolase/epimerase/oxygenase: folB.
* 7,8-Dihydroneopterin <=> 7,8-Dihydromonapterin (R11073, EC 5.1.99.8). Catalysed by 7,8-dihydroneopterin aldolase/epimerase/oxygenase: folB.
* 7,8-Dihydromonapterin => 5,6,7,8-Tetrahydromonapterin. 5,6,7,8-Tetrahydromonapterin + NADP+ <=> 7,8-Dihydromonapterin + NADPH + H+ (R11019, EC 1.5.1.50). Catalysed by dihydromonapterin reductase / dihydrofolate reductase: folM.
* Dihydrofolate <=> Folate. Dihydrofolate + NAD+ <=> Folate + NADH + H+ (R02235, EC 1.5.1.3). Catalysed by dihydrofolate reductase: JJN09_21405.
* Folate => Tetrahydrofolate. Tetrahydrofolate + 2 NAD+ <=> Folate + 2 NADH + 2 H+ (R00937, EC 1.5.1.3). Catalysed by dihydrofolate reductase: JJN09_21405.
* Tetrahydrofolate <=> THF-L-glutamate. ATP + Tetrahydrofolate + L-Glutamate <=> ADP + Orthophosphate + THF-L-glutamate (R00942, EC 6.3.2.17). Catalysed by dihydrofolate synthase / folylpolyglutamate synthase: folC.
* Folate => Tetrahydrofolate. Tetrahydrofolate + 2 NADP+ <=> Folate + 2 NADPH + 2 H+ (R00940, EC 1.5.1.3). Catalysed by dihydrofolate reductase: JJN09_21405.
* Dihydrofolate <=> Folate. Dihydrofolate + NADP+ <=> Folate + NADPH + H+ (R02236, EC 1.5.1.3). Catalysed by dihydrofolate reductase: JJN09_21405.
* Tetrahydrobiopterin => 4a-Hydroxytetrahydrobiopterin. L-Phenylalanine + Tetrahydrobiopterin + Oxygen <=> L-Tyrosine + 4a-Hydroxytetrahydrobiopterin (R07211, EC 1.14.16.1). Catalysed by phenylalanine-4-hydroxylase: JJN09_29185.
* 4a-Hydroxytetrahydrobiopterin => Dihydrobiopterin. 4a-Hydroxytetrahydrobiopterin <=> Dihydrobiopterin + H2O (R04734, EC 4.2.1.96). Catalysed by 4a-hydroxytetrahydrobiopterin dehydratase: JJN09_29180.
* 7,8-Dihydrobiopterin => Tetrahydrobiopterin. Tetrahydrobiopterin + NADP+ <=> 7,8-Dihydrobiopterin + NADPH + H+ (R11765, EC 1.5.1.3). Catalysed by dihydrofolate reductase: JJN09_21405.
* Molybdoenzyme molybdenum cofactor => Guanylyl molybdenum cofactor. Molybdoenzyme molybdenum cofactor + GTP <=> Guanylyl molybdenum cofactor + Diphosphate (R11581, EC 2.7.7.77). Catalysed by molybdenum cofactor guanylyltransferase: mobA (JJN09_18135).
* Molybdoenzyme molybdenum cofactor => Cytidylyl molybdenum cofactor. Molybdoenzyme molybdenum cofactor + CTP <=> Cytidylyl molybdenum cofactor + Diphosphate (R11582, EC 2.7.7.76). Catalysed by molybdenum cofactor cytidylyltransferase: JJN09_17115.
* Chorismate => 4-Amino-4-deoxychorismate. Chorismate + L-Glutamine <=> 4-Amino-4-deoxychorismate + L-Glutamate (R01716, EC 2.6.1.85). Catalysed by para-aminobenzoate synthetase component I: pabB (JJN09_27335).
* 4-Amino-4-deoxychorismate => 4-Aminobenzoate. 4-Amino-4-deoxychorismate <=> 4-Aminobenzoate + Pyruvate (R05553, EC 4.1.3.38). Catalysed by 4-amino-4-deoxychorismate lyase: pabC (JJN09_17180).
* THF-polyglutamate <=> THF-polyglutamate. ATP + THF-polyglutamate(n) + L-Glutamate <=> ADP + Orthophosphate + THF-polyglutamate(n+1) (R04241, EC 6.3.2.17). Catalysed by dihydrofolate synthase / folylpolyglutamate synthase: folC.

Other genes on the map:
* JJN09_03355: alkaline phosphatase
* [EC:3.1.3.1]
* JJN09_16170: alkaline phosphatase

Modules complete in this genome:
* Tetrahydrofolate biosynthesis, GTP => THF (M00126)
* Molybdenum cofactor biosynthesis, GTP => molybdenum cofactor (M00880)
* PreQ1 biosynthesis, GTP => 7-Aminomethyl-7-deazaguanine (M00988)
